# Cardiolipin Biosynthesis CL(i-14:0/i-16:0/i-16:0/19:0) (SMP0517484)

Organism: Mus musculus
Category: Metabolite Pathway / Metabolic

## Description
Cardiolipin (CL) is an important component of the inner mitochondrial membrane where it constitutes about 20% of the total lipid composition. It is essential for the optimal function of numerous enzymes that are involved in mitochondrial energy metabolism (Wikipedia). Cardiolipin biosynthesis occurs mainly in the mitochondria, but there also exists an alternative synthesis route for CDP-diacylglycerol that takes place in the endoplasmic reticulum. This second route may supplement this pathway. All membrane-localized enzymes are coloured dark green in the image. First, dihydroxyacetone phosphate (or glycerone phosphate) from glycolysis is used by the cytosolic enzyme glycerol-3-phosphate dehydrogenase [NAD(+)] to synthesize sn-glycerol 3-phosphate. Second, the mitochondrial outer membrane enzyme glycerol-3-phosphate acyltransferase esterifies an acyl-group to the sn-1 position of sn-glycerol 3-phosphate to form 1-acyl-sn-glycerol 3-phosphate (lysophosphatidic acid or LPA). Third, the enzyme 1-acyl-sn-glycerol-3-phosphate acyltransferase converts LPA into phosphatidic acid (PA or 1,2-diacyl-sn-glycerol 3-phosphate) by esterifying an acyl-group to the sn-2 position of the glycerol backbone. PA is then transferred to the inner mitochondrial membrane to continue cardiolipin synthesis. Fourth, magnesium-dependent phosphatidate cytidylyltransferase catalyzes the conversion of PA into CDP-diacylglycerol. Fifth, CDP-diacylglycerol--glycerol-3-phosphate 3-phosphatidyltransferase synthesizes phosphatidylglycerophosphate (PGP). Sixth, phosphatidylglycerophosphatase and protein-tyrosine phosphatase dephosphorylates PGP to form phosphatidylglycerol (PG). Last, cardiolipin synthase catalyzes the synthesis of cardiolipin by transferring a phosphatidyl group from a second CDP-diacylglycerol to PG. It requires a divalent metal cation cofactor.

## Reactions among these elements
1. Dihydroxyacetone phosphate + NADH => Glycerol 3-phosphate + NAD; catalysed by Glycerol-3-phosphate dehydrogenase [NAD(+)], cytoplasmic (Gpd1)
2. Isotetradecanoyl-CoA + Glycerol 3-phosphate => Coenzyme A + LysoPA(i-14:0/0:0); catalysed by Glycerol-3-phosphate acyltransferase
3. LysoPA(i-14:0/0:0) + Isohexadecanoyl-CoA => PA(i-14:0/i-16:0) + Coenzyme A; catalysed by 1-Acyl-sn-glycerol-3-phosphate acyltransferase epsilon
4. Cytidine triphosphate + PA(i-14:0/i-16:0) => Pyrophosphate + CDP-DG(i-14:0/i-16:0); catalysed by Phosphatidate cytidylyltransferase 2
5. CDP-DG(i-14:0/i-16:0) + Glycerol 3-phosphate => PGP(i-14:0/i-16:0) + Cytidine monophosphate; catalysed by CDP-diacylglycerol--glycerol-3-phosphate 3-phosphatidyltransferase, mitochondrial

## Proteins
Glycerol-3-phosphate dehydrogenase [NAD(+)], cytoplasmic (Gpd1, P13707); Glycerol-3-phosphate dehydrogenase [NAD(+)], cytoplasmic (Gpd1, Q5DTS5); 1-Acyl-sn-glycerol-3-phosphate acyltransferase epsilon (Agpat5, Q9D1E8); 1-acyl-sn-glycerol-3-phosphate acyltransferase epsilon (Agpat5, Q8CGN6); Phosphatidate cytidylyltransferase 2 (Cds2, Q99L43); Phosphatidate cytidylyltransferase 2 (Cds2, Q6NSU1); CDP-diacylglycerol--glycerol-3-phosphate 3-phosphatidyltransferase, mitochondrial (Pgs1, Q8BHF7); CDP-diacylglycerol--glycerol-3-phosphate 3-phosphatidyltransferase, mitochondrial (Pgs1, Q8R4R7); Phosphatidylglycerophosphatase and protein-tyrosine phosphatase 1 (Ptpmt1, Q66GT5); Phosphatidylglycerophosphatase and protein-tyrosine phosphatase 1 (Ptpmt1, Q9D622); Glycerol-3-phosphate acyltransferase; Cardiolipin synthase

## Genes in the diagram
Gpam, Crls1

## Metabolites
CDP-DG(i-14:0/i-16:0); Coenzyme A; Cytidine monophosphate; Cytidine triphosphate; Dihydroxyacetone phosphate; Glycerol 3-phosphate; Hydrogen Ion; Isohexadecanoyl-CoA; Isotetradecanoyl-CoA; LysoPA(i-14:0/0:0); NAD; NADH; PA(i-14:0/i-16:0); PG(16:0/16:0); PGP(i-14:0/i-16:0); Phosphate; Pyrophosphate; Water

## References
PMID 3027100, PMID 3755721, PMID 3015943, PMID 1721057, PMID 16682971, PMID 16141072